pro_ana (SBRG/MetPath): Transport, Inner Membrane (part 2 of 2)
Organism: Escherichia coli str. K-12 substr. MG1655
332 reactions and 248 genes.

172. Na+/myo-inositol symporter (periplasm) (INOSTt4pp)
   Myo-Inositol [periplasm] + Sodium [periplasm] -> Myo-Inositol [cytosol] + Sodium [cytosol]
   Genes: yidK

173. Inosine transport in via proton symport (periplasm) (INSt2pp_copy1)
   H+ [periplasm] + Inosine [periplasm] -> H+ [cytosol] + Inosine [cytosol]
   Genes: nupG

174. Inosine transport in via proton symport (periplasm) (INSt2pp_copy2)
   H+ [periplasm] + Inosine [periplasm] <-> H+ [cytosol] + Inosine [cytosol]
   Genes: xapB

175. Isethionate transport via ABC system (periplasm) (ISETACabcpp)
   ATP [cytosol] + H2O [cytosol] + Isethionic acid [periplasm] -> ADP [cytosol] + H+ [cytosol] + Isethionic acid [cytosol] + Phosphate [cytosol]
   Genes: (tauA and tauB and tauC) or (ssuA and ssuB and ssuC)

176. KDO(2)-lipid IV A transport via ABC system (periplasm) (K2L4Aabcpp)
   ATP [cytosol] + H2O [cytosol] + KDO(2)-lipid IV(A) [cytosol] -> ADP [cytosol] + H+ [cytosol] + Phosphate [cytosol] + KDO(2)-lipid IV(A) [periplasm]
   Genes: msbA

177. L-lactate reversible transport via proton symport (periplasm) (L_LACt2rpp)
   H+ [periplasm] + L-Lactate [periplasm] <-> H+ [cytosol] + L-Lactate [cytosol]
   Genes: lldP or glcA

178. L-alanyl-D-glutamate transport in via proton symport (periplasm) (LALADGLUtpp)
   L-alanine-D-glutamate [periplasm] + H+ [periplasm] -> L-alanine-D-glutamate [cytosol] + H+ [cytosol]
   Genes: dtpA or dtpB or dtpC or dtpD

179. L-alanyl-L-glutamate transport in via proton symport (periplasm) (LALALGLUtpp)
   L-alanine-L-glutamate [periplasm] + H+ [periplasm] -> L-alanine-L-glutamate [cytosol] + H+ [cytosol]
   Genes: dtpA or dtpB or dtpC or dtpD

180. L-leucine transport via ABC system (periplasm) (LEUabcpp)
   ATP [cytosol] + H2O [cytosol] + L-Leucine [periplasm] -> ADP [cytosol] + H+ [cytosol] + L-Leucine [cytosol] + Phosphate [cytosol]
   Genes: (livF and livG and livH and livJ and livM) or (livF and livG and livH and livK and livM)

181. L-leucine reversible transport via proton symport (periplasm) (LEUt2rpp)
   H+ [periplasm] + L-Leucine [periplasm] <-> H+ [cytosol] + L-Leucine [cytosol]
   Genes: brnQ

182. Lipoate transport via proton symport (periplasm) (LIPOt2pp)
   H+ [periplasm] + Lipoate [periplasm] -> H+ [cytosol] + Lipoate [cytosol]

183. L-Lyxose transport via proton symport (periplasm) (LYXt2pp)
   H+ [periplasm] + L-Lyxose [periplasm] -> H+ [cytosol] + L-Lyxose [cytosol]
   Genes: rhaT

184. D-Malate transport via proton symport (2 H) (periplasm) (MALDt2_2pp)
   2 H+ [periplasm] + D-Malate [periplasm] -> 2 H+ [cytosol] + D-Malate [cytosol]
   Genes: dctA

185. Maltohexaose transport via ABC system (periplasm) (MALTHXabcpp)
   ATP [cytosol] + H2O [cytosol] + Maltohexaose [periplasm] -> ADP [cytosol] + H+ [cytosol] + Maltohexaose [cytosol] + Phosphate [cytosol]
   Genes: malE and malF and malG and malK

186. Maltopentaose transport via ABC system (periplasm) (MALTPTabcpp)
   ATP [cytosol] + H2O [cytosol] + Maltopentaose [periplasm] -> ADP [cytosol] + H+ [cytosol] + Maltopentaose [cytosol] + Phosphate [cytosol]
   Genes: malE and malF and malG and malK

187. Maltotriose transport via ABC system (periplasm) (MALTTRabcpp), EC 3.6.3
   ATP [cytosol] + H2O [cytosol] + Maltotriose [periplasm] -> ADP [cytosol] + H+ [cytosol] + Maltotriose [cytosol] + Phosphate [cytosol]
   Genes: malE and malF and malG and malK

188. Maltotetraose transport via ABC system (periplasm) (MALTTTRabcpp), EC 3.6.3
   ATP [cytosol] + H2O [cytosol] + Maltotetraose [periplasm] -> ADP [cytosol] + H+ [cytosol] + Maltotetraose [cytosol] + Phosphate [cytosol]
   Genes: malE and malF and malG and malK

189. Maltose transport via ABC system (periplasm) (MALTabcpp), EC 3.6.3.19
   ATP [cytosol] + H2O [cytosol] + Maltose [periplasm] -> ADP [cytosol] + H+ [cytosol] + Maltose [cytosol] + Phosphate [cytosol]
   Genes: malE and malF and malG and malK

190. Maltose transport via PEP:Pyr PTS (periplasm) (MALTptspp)
   Phosphoenolpyruvate [cytosol] + Maltose [periplasm] -> Maltose 6'-phosphate [cytosol] + Pyruvate [cytosol]
   Genes: crr and malX and ptsH and ptsI

191. Mannose-6-phosphate transport via phosphate antiport (periplasm) (MAN6Pt6_2pp)
   2 Phosphate [cytosol] + D-Mannose 6-phosphate [periplasm] -> D-Mannose 6-phosphate [cytosol] + 2 Phosphate [periplasm]
   Genes: uhpT

192. 2-O-alpha-mannosyl-D-glycerate transport via PEP:Pyr PTS (periplasm) (MANGLYCptspp)
   Phosphoenolpyruvate [cytosol] + 2(alpha-D-Mannosyl)-D-glycerate [periplasm] -> 2(alpha-D-Mannosyl-6-phosphate)-D-glycerate [cytosol] + Pyruvate [cytosol]
   Genes: mngA and ptsH and ptsI

193. D-mannose transport via PEP:Pyr PTS (periplasm) (MANptspp)
   Phosphoenolpyruvate [cytosol] + D-Mannose [periplasm] -> D-Mannose 6-phosphate [cytosol] + Pyruvate [cytosol]
   Genes: manX and manY and manZ and ptsH and ptsI

194. Methanol reversible transport via diffusion (periplasm) (MEOHtrpp)
   Methanol [periplasm] <-> Methanol [cytosol]
   Genes: none (spontaneous)

195. D-methionine transport via ABC system (periplasm) (METDabcpp)
   ATP [cytosol] + H2O [cytosol] + D-Methionine [periplasm] -> ADP [cytosol] + H+ [cytosol] + D-Methionine [cytosol] + Phosphate [cytosol]
   Genes: metI and metN and metQ

196. L-methionine S-oxide transport via ABC system (periplasm) (METSOX1abcpp)
   ATP [cytosol] + H2O [cytosol] + L-Methionine Sulfoxide [periplasm] -> ADP [cytosol] + H+ [cytosol] + L-Methionine Sulfoxide [cytosol] + Phosphate [cytosol]

197. L-methionine R-oxide transport via ABC system (periplasm) (METSOX2abcpp)
   ATP [cytosol] + H2O [cytosol] + L-methionine-R-sulfoxide [periplasm] -> ADP [cytosol] + H+ [cytosol] + L-methionine-R-sulfoxide [cytosol] + Phosphate [cytosol]

198. L-methionine transport via ABC system (periplasm) (METabcpp)
   ATP [cytosol] + H2O [cytosol] + L-Methionine [periplasm] -> ADP [cytosol] + H+ [cytosol] + L-Methionine [cytosol] + Phosphate [cytosol]
   Genes: metI and metN and metQ

199. S-methylmethionine permease (periplasm) (MMETt2pp)
   H+ [periplasm] + S-Methyl-L-methionine [periplasm] -> H+ [cytosol] + S-Methyl-L-methionine [cytosol]
   Genes: mmuP

200. Mannitol transport via PEP:Pyr PTS (periplasm) (MNLptspp)
   Phosphoenolpyruvate [cytosol] + D-Mannitol [periplasm] -> D-Mannitol 1-phosphate [cytosol] + Pyruvate [cytosol]
   Genes: mtlA and ptsH and ptsI

201. Manganese (Mn+2) transport in via proton symport (periplasm) (MNt2pp)
   H+ [periplasm] + Mn2+ [periplasm] -> H+ [cytosol] + Mn2+ [cytosol]
   Genes: mntH

202. Methanesulfonate transport via ABC system (periplasm) (MSO3abcpp)
   ATP [cytosol] + H2O [cytosol] + Methanesulfonate [periplasm] -> ADP [cytosol] + H+ [cytosol] + Methanesulfonate [cytosol] + Phosphate [cytosol]
   Genes: ssuA and ssuB and ssuC

203. Nicotinic acid uptake (periplasm) (NACtpp)
   Nicotinate [periplasm] -> Nicotinate [cytosol]

204. NMN permease (periplasm) (NMNPtpp)
   NMN [periplasm] -> NMN [cytosol]
   Genes: pnuC

205. NMN transport via NMN glycohydrolase (periplasm) (NMNt7pp), EC 3.2.2.14
   H2O [cytosol] + NMN [periplasm] -> H+ [cytosol] + Nicotinamide [cytosol] + Alpha-D-Ribose 5-phosphate [cytosol]

206. Orotate transport via proton symport (2 H) (periplasm) (OROTt2_2pp)
   2 H+ [periplasm] + Orotate [periplasm] -> 2 H+ [cytosol] + Orotate [cytosol]
   Genes: dctA

207. Phosphatidate transport via ABC system (n-C12:0, periplasm) (PA120abcpp)
   ATP [cytosol] + H2O [cytosol] + 1,2-didodecanoyl-sn-glycerol 3-phosphate [cytosol] -> ADP [cytosol] + H+ [cytosol] + Phosphate [cytosol] + 1,2-didodecanoyl-sn-glycerol 3-phosphate [periplasm]
   Genes: msbA

208. Phosphatidate transport via ABC system (n-C14:0, periplasm) (PA140abcpp)
   ATP [cytosol] + H2O [cytosol] + 1,2-ditetradecanoyl-sn-glycerol 3-phosphate [cytosol] -> ADP [cytosol] + H+ [cytosol] + Phosphate [cytosol] + 1,2-ditetradecanoyl-sn-glycerol 3-phosphate [periplasm]
   Genes: msbA

209. Phosphatidate transport via ABC system (n-C14:1, periplasm) (PA141abcpp)
   ATP [cytosol] + H2O [cytosol] + 1,2-ditetradec-7-enoyl-sn-glycerol 3-phosphate [cytosol] -> ADP [cytosol] + H+ [cytosol] + Phosphate [cytosol] + 1,2-ditetradec-7-enoyl-sn-glycerol 3-phosphate [periplasm]
   Genes: msbA

210. Phosphatidate transport via ABC system (n-C16:0, periplasm) (PA160abcpp)
   ATP [cytosol] + H2O [cytosol] + 1,2-dihexadecanoyl-sn-glycerol 3-phosphate [cytosol] -> ADP [cytosol] + H+ [cytosol] + Phosphate [cytosol] + 1,2-dihexadecanoyl-sn-glycerol 3-phosphate [periplasm]
   Genes: msbA

211. Phosphatidate transport via ABC system (n-C16:1, periplasm) (PA161abcpp)
   ATP [cytosol] + H2O [cytosol] + 1,2-dihexadec-9-enoyl-sn-glycerol 3-phosphate [cytosol] -> ADP [cytosol] + H+ [cytosol] + Phosphate [cytosol] + 1,2-dihexadec-9-enoyl-sn-glycerol 3-phosphate [periplasm]
   Genes: msbA

212. Phosphatidate transport via ABC system (n-C18:0, periplasm) (PA180abcpp)
   ATP [cytosol] + H2O [cytosol] + 1,2-dioctadecanoyl-sn-glycerol 3-phosphate [cytosol] -> ADP [cytosol] + H+ [cytosol] + Phosphate [cytosol] + 1,2-dioctadecanoyl-sn-glycerol 3-phosphate [periplasm]
   Genes: msbA

213. Phosphatidate transport via ABC system (n-C18:1, periplasm) (PA181abcpp)
   ATP [cytosol] + H2O [cytosol] + 1,2-dioctadec-11-enoyl-sn-glycerol 3-phosphate [cytosol] -> ADP [cytosol] + H+ [cytosol] + Phosphate [cytosol] + 1,2-dioctadec-11-enoyl-sn-glycerol 3-phosphate [periplasm]
   Genes: msbA

214. Phenylacetaldehyde reversible transport via proton symport (periplasm) (PACALDt2rpp)
   H+ [periplasm] + Phenylacetaldehyde [periplasm] <-> H+ [cytosol] + Phenylacetaldehyde [cytosol]

215. Phosphatidylethanolamine transport via ABC system (n-C12:0, periplasm) (PE120abcpp)
   ATP [cytosol] + H2O [cytosol] + Phosphatidylethanolamine (didodecanoyl, n-C12:0) [cytosol] -> ADP [cytosol] + H+ [cytosol] + Phosphate [cytosol] + Phosphatidylethanolamine (didodecanoyl, n-C12:0) [periplasm]
   Genes: msbA

216. Phosphatidylethanolamine transport via ABC system (n-C14:0, periplasm) (PE140abcpp)
   ATP [cytosol] + H2O [cytosol] + Phosphatidylethanolamine (ditetradecanoyl, n-C14:0) [cytosol] -> ADP [cytosol] + H+ [cytosol] + Phosphate [cytosol] + Phosphatidylethanolamine (ditetradecanoyl, n-C14:0) [periplasm]
   Genes: msbA

217. Phosphatidylethanolamine transport via ABC system (n-C14:1, periplasm) (PE141abcpp)
   ATP [cytosol] + H2O [cytosol] + Phosphatidylethanolamine (ditetradec-7-enoyl, n-C14:1) [cytosol] -> ADP [cytosol] + H+ [cytosol] + Phosphate [cytosol] + Phosphatidylethanolamine (ditetradec-7-enoyl, n-C14:1) [periplasm]
   Genes: msbA

218. Phosphatidylethanolamine transport via ABC system (n-C16:0, periplasm) (PE160abcpp)
   ATP [cytosol] + H2O [cytosol] + Phosphatidylethanolamine (dihexadecanoyl, n-C16:0) [cytosol] -> ADP [cytosol] + H+ [cytosol] + Phosphate [cytosol] + Phosphatidylethanolamine (dihexadecanoyl, n-C16:0) [periplasm]
   Genes: msbA

219. Phosphatidylethanolamine transport via ABC system (n-C16:1, periplasm) (PE161abcpp)
   ATP [cytosol] + H2O [cytosol] + Phosphatidylethanolamine (dihexadec-9enoyl, n-C16:1) [cytosol] -> ADP [cytosol] + H+ [cytosol] + Phosphate [cytosol] + Phosphatidylethanolamine (dihexadec-9enoyl, n-C16:1) [periplasm]
   Genes: msbA

220. Phosphatidylethanolamine transport via ABC system (n-C18:0, periplasm) (PE180abcpp)
   ATP [cytosol] + H2O [cytosol] + Phosphatidylethanolamine (dioctadecanoyl, n-C18:0) [cytosol] -> ADP [cytosol] + H+ [cytosol] + Phosphate [cytosol] + Phosphatidylethanolamine (dioctadecanoyl, n-C18:0) [periplasm]
   Genes: msbA

221. Phosphatidylethanolamine transport via ABC system (n-C18:1, periplasm) (PE181abcpp)
   ATP [cytosol] + H2O [cytosol] + Phosphatidylethanolamine (dioctadec-11-enoyl, n-C18:1) [cytosol] -> ADP [cytosol] + H+ [cytosol] + Phosphate [cytosol] + Phosphatidylethanolamine (dioctadec-11-enoyl, n-C18:1) [periplasm]
   Genes: msbA

222. Phosphatidylglycerol transport via ABC system (n-C12:0, periplasm) (PG120abcpp)
   ATP [cytosol] + H2O [cytosol] + Phosphatidylglycerol (didodecanoyl, n-C12:0) [cytosol] -> ADP [cytosol] + H+ [cytosol] + Phosphate [cytosol] + Phosphatidylglycerol (didodecanoyl, n-C12:0) [periplasm]
   Genes: msbA

223. Phosphatidylglycerol transport via ABC system (n-C14:0, periplasm) (PG140abcpp)
   ATP [cytosol] + H2O [cytosol] + Phosphatidylglycerol (ditetradecanoyl, n-C14:0) [cytosol] -> ADP [cytosol] + H+ [cytosol] + Phosphate [cytosol] + Phosphatidylglycerol (ditetradecanoyl, n-C14:0) [periplasm]
   Genes: msbA

224. Phosphatidylglycerol transport via ABC system (n-C14:1, periplasm) (PG141abcpp)
   ATP [cytosol] + H2O [cytosol] + Phosphatidylglycerol (ditetradec-7-enoyl, n-C14:1) [cytosol] -> ADP [cytosol] + H+ [cytosol] + Phosphate [cytosol] + Phosphatidylglycerol (ditetradec-7-enoyl, n-C14:1) [periplasm]
   Genes: msbA

225. Phosphatidylglycerol transport via ABC system (n-C16:0, periplasm) (PG160abcpp)
   ATP [cytosol] + H2O [cytosol] + Phosphatidylglycerol (dihexadecanoyl, n-C16:0) [cytosol] -> ADP [cytosol] + H+ [cytosol] + Phosphate [cytosol] + Phosphatidylglycerol (dihexadecanoyl, n-C16:0) [periplasm]
   Genes: msbA

226. Phosphatidylglycerol transport via ABC system (n-C16:1, periplasm) (PG161abcpp)
   ATP [cytosol] + H2O [cytosol] + Phosphatidylglycerol (dihexadec-9-enoyl, n-C16:1) [cytosol] -> ADP [cytosol] + H+ [cytosol] + Phosphate [cytosol] + Phosphatidylglycerol (dihexadec-9-enoyl, n-C16:1) [periplasm]
   Genes: msbA

227. Phosphatidylglycerol transport via ABC system (n-C18:0, periplasm) (PG180abcpp)
   ATP [cytosol] + H2O [cytosol] + Phosphatidylglycerol (dioctadecanoyl, n-C18:0) [cytosol] -> ADP [cytosol] + H+ [cytosol] + Phosphate [cytosol] + Phosphatidylglycerol (dioctadecanoyl, n-C18:0) [periplasm]
   Genes: msbA

228. Phosphatidylglycerol transport via ABC system (n-C18:1, periplasm) (PG181abcpp)
   ATP [cytosol] + H2O [cytosol] + Phosphatidylglycerol (dioctadec-11-enoyl, n-C18:1) [cytosol] -> ADP [cytosol] + H+ [cytosol] + Phosphate [cytosol] + Phosphatidylglycerol (dioctadec-11-enoyl, n-C18:1) [periplasm]
   Genes: msbA

229. Phosphatidylglycerophosphate transport via ABC system (n-C12:0, periplasm) (PGP120abcpp)
   ATP [cytosol] + H2O [cytosol] + Phosphatidylglycerophosphate (didodecanoyl, n-C12:0) [cytosol] -> ADP [cytosol] + H+ [cytosol] + Phosphate [cytosol] + Phosphatidylglycerophosphate (didodecanoyl, n-C12:0) [periplasm]
   Genes: msbA

230. Phosphatidylglycerophosphate transport via ABC system (n-C14:0, periplasm) (PGP140abcpp)
   ATP [cytosol] + H2O [cytosol] + Phosphatidylglycerophosphate (ditetradecanoyl, n-C14:0) [cytosol] -> ADP [cytosol] + H+ [cytosol] + Phosphate [cytosol] + Phosphatidylglycerophosphate (ditetradecanoyl, n-C14:0) [periplasm]
   Genes: msbA

231. Phosphatidylglycerophosphate transport via ABC system (n-C14:1, periplasm) (PGP141abcpp)
   ATP [cytosol] + H2O [cytosol] + Phosphatidylglycerophosphate (ditetradec-7-enoyl, n-C14:1) [cytosol] -> ADP [cytosol] + H+ [cytosol] + Phosphate [cytosol] + Phosphatidylglycerophosphate (ditetradec-7-enoyl, n-C14:1) [periplasm]
   Genes: msbA

232. Phosphatidylglycerophosphate transport via ABC system (n-C16:0, periplasm) (PGP160abcpp)
   ATP [cytosol] + H2O [cytosol] + Phosphatidylglycerophosphate (dihexadecanoyl, n-C16:0) [cytosol] -> ADP [cytosol] + H+ [cytosol] + Phosphate [cytosol] + Phosphatidylglycerophosphate (dihexadecanoyl, n-C16:0) [periplasm]
   Genes: msbA

233. Phosphatidylglycerophosphate transport via ABC system (n-C16:1, periplasm) (PGP161abcpp)
   ATP [cytosol] + H2O [cytosol] + Phosphatidylglycerophosphate (dihexadec-9-enoyl, n-C16:1) [cytosol] -> ADP [cytosol] + H+ [cytosol] + Phosphate [cytosol] + Phosphatidylglycerophosphate (dihexadec-9-enoyl, n-C16:1) [periplasm]
   Genes: msbA

234. Phosphatidylglycerophosphate transport via ABC system (n-C18:0, periplasm) (PGP180abcpp)
   ATP [cytosol] + H2O [cytosol] + Phosphatidylglycerophosphate (dioctadecanoyl, n-C18:0) [cytosol] -> ADP [cytosol] + H+ [cytosol] + Phosphate [cytosol] + Phosphatidylglycerophosphate (dioctadecanoyl, n-C18:0) [periplasm]
   Genes: msbA

235. Phosphatidylglycerophosphate transport via ABC system (n-C18:1, periplasm) (PGP181abcpp)
   ATP [cytosol] + H2O [cytosol] + Phosphatidylglycerophosphate (dioctadec-11-enoyl, n-C18:1) [cytosol] -> ADP [cytosol] + H+ [cytosol] + Phosphate [cytosol] + Phosphatidylglycerophosphate (dioctadec-11-enoyl, n-C18:1) [periplasm]
   Genes: msbA

236. Protoheme transport via ABC system (periplasm) (PHEMEabcpp), EC 3.6.3.41
   ATP [cytosol] + H2O [cytosol] + Protoheme [cytosol] -> ADP [cytosol] + H+ [cytosol] + Phosphate [cytosol] + Protoheme [periplasm]
   Genes: ccmA and ccmB and ccmC and ccmD and ccmE

237. L-phenylalanine reversible transport via proton symport (periplasm) (PHEt2rpp)
   H+ [periplasm] + L-Phenylalanine [periplasm] <-> H+ [cytosol] + L-Phenylalanine [cytosol]
   Genes: yddG or aroP or pheP

238. Pantothenate sodium symporter (periplasm) (PNTOt4pp)
   Sodium [periplasm] + (R)-Pantothenate [periplasm] -> Sodium [cytosol] + (R)-Pantothenate [cytosol]
   Genes: panF

239. Propanal transport via channel (periplasm) (PPALtpp)
   Propanal [cytosol] <-> Propanal [periplasm]

240. Na+/Propionate symporter (periplasm) (PPAt4pp)
   Sodium [periplasm] + Propionate (n-C3:0) [periplasm] -> Sodium [cytosol] + Propionate (n-C3:0) [cytosol]
   Genes: putP

241. 3-phenylpropionate transport via proton symport, reversible (periplasm) (PPPNt2rpp)
   H+ [periplasm] + Phenylpropanoate [periplasm] <-> H+ [cytosol] + Phenylpropanoate [cytosol]
   Genes: hcaT

242. L-Prolinylglycine (Pro-Gly) transport via ABC system (periplasm) (PROGLYabcpp)
   ATP [cytosol] + H2O [cytosol] + L-Prolinylglycine [periplasm] -> ADP [cytosol] + H+ [cytosol] + Phosphate [cytosol] + L-Prolinylglycine [cytosol]
   Genes: dppA and dppB and dppC and dppD and dppF

243. L-proline transport via ABC system (periplasm) (PROabcpp)
   ATP [cytosol] + H2O [cytosol] + L-Proline [periplasm] -> ADP [cytosol] + H+ [cytosol] + Phosphate [cytosol] + L-Proline [cytosol]
   Genes: proV and proW and proX

244. L-proline reversible transport via proton symport (periplasm) (PROt2rpp)
   H+ [periplasm] + L-Proline [periplasm] <-> H+ [cytosol] + L-Proline [cytosol]
   Genes: proP

245. Na+/Proline-L symporter (periplasm) (PROt4pp)
   Sodium [periplasm] + L-Proline [periplasm] -> Sodium [cytosol] + L-Proline [cytosol]
   Genes: putP

246. Psicoselysine transport via proton symport (periplasm) (PSCLYSt2pp)
   H+ [periplasm] + Psicoselysine [periplasm] -> H+ [cytosol] + Psicoselysine [cytosol]
   Genes: frlA

247. Putrescine transport via ABC system (periplasm) (PTRCabcpp), EC 3.6.3.31
   ATP [cytosol] + H2O [cytosol] + Putrescine [periplasm] -> ADP [cytosol] + H+ [cytosol] + Phosphate [cytosol] + Putrescine [cytosol]
   Genes: (potF and potG and potH and potI) or (potA and potB and potC and potD) or (ydcS and ydcT and ydcU and ydcV)

248. Putrescine/ornithine antiporter (periplasm) (PTRCORNt7pp)
   Ornithine [cytosol] + Putrescine [periplasm] <-> Putrescine [cytosol] + Ornithine [periplasm]
   Genes: potE

249. Arginine/ornithine antiporter (periplasm) (ARGORNt7pp)
   Ornithine [cytosol] + L-Arginine [periplasm] <-> L-Arginine [cytosol] + Ornithine [periplasm]
   Genes: ydgI

250. Arginine/agmatine antiport (periplasm) (ARGAGMt7pp)
   Agmatine [cytosol] + L-Arginine [periplasm] <-> L-Arginine [cytosol] + Agmatine [periplasm]
   Genes: adiC

251. L-arginine transport out via proton antiport (cytoplasm to periplasm) (ARGt3pp)
   L-Arginine [cytosol] + H+ [periplasm] -> H+ [cytosol] + L-Arginine [periplasm]
   Genes: argO

252. L-arginine transport via ABC system (periplasm) (ARGabcpp), EC 3.6.3.21
   ATP [cytosol] + H2O [cytosol] + L-Arginine [periplasm] -> ADP [cytosol] + L-Arginine [cytosol] + H+ [cytosol] + Phosphate [cytosol]
   Genes: (argT and hisM and hisP and hisQ) or (artI and artJ and artM and artP and artQ)

253. Ornithine transport via ABC system (periplasm) (ORNabcpp), EC 3.6.3.21
   ATP [cytosol] + H2O [cytosol] + Ornithine [periplasm] -> ADP [cytosol] + H+ [cytosol] + Ornithine [cytosol] + Phosphate [cytosol]
   Genes: argT and hisM and hisP and hisQ

254. Putrescine transport in via proton symport (PTRCt2pp)
   H+ [periplasm] + Putrescine [periplasm] -> H+ [cytosol] + Putrescine [cytosol]
   Genes: puuP or potE

255. Pyridoxamine import (PYDAMtpp)
   Pyridoxamine [periplasm] -> Pyridoxamine [cytosol]

256. Pyridoxine import (PYDXNtpp)
   Pyridoxine [periplasm] -> Pyridoxine [cytosol]

257. Pyridoxal import (PYDXtpp)
   Pyridoxal [periplasm] -> Pyridoxal [cytosol]

258. Quinate transport (periplasm) (QUIN2tpp)
   Quinate [periplasm] <-> Quinate [cytosol]

259. D-ribose transport via ABC system (periplasm) (RIBabcpp), EC 3.6.3.17
   ATP [cytosol] + H2O [cytosol] + D-Ribose [periplasm] -> ADP [cytosol] + H+ [cytosol] + Phosphate [cytosol] + D-Ribose [cytosol]
   Genes: (yjfF and ytfQ and ytfR and ytfT) or (rbsA and rbsB and rbsC and rbsD) or (alsA and alsB and alsC)

260. L-rhamnose transport via proton symport (periplasm) (RMNtpp)
   H+ [periplasm] + L-Rhamnose [periplasm] -> H+ [cytosol] + L-Rhamnose [cytosol]
   Genes: rhaT

261. D-sorbitol transport via PEP:Pyr PTS (periplasm) (SBTptspp)
   Phosphoenolpyruvate [cytosol] + D-Sorbitol [periplasm] -> Pyruvate [cytosol] + D-Sorbitol 6-phosphate [cytosol]
   Genes: ptsH and ptsI and srlA and srlB and srlE

262. L-serine reversible transport via proton symport (periplasm) (SERt2rpp)
   H+ [periplasm] + L-Serine [periplasm] <-> H+ [cytosol] + L-Serine [cytosol]
   Genes: sdaC or tdcC

263. L-serine via sodium symport (periplasm) (SERt4pp)
   Sodium [periplasm] + L-Serine [periplasm] -> Sodium [cytosol] + L-Serine [cytosol]
   Genes: sstT

264. Shikimate transport in via proton symport (periplasm) (SKMt2pp)
   H+ [periplasm] + Shikimate [periplasm] -> H+ [cytosol] + Shikimate [cytosol]
   Genes: shiA

265. Sucrose transport via PEP:Pyr  (periplasm) (SUCptspp)
   Phosphoenolpyruvate [cytosol] + Sucrose [periplasm] -> Pyruvate [cytosol] + Sucrose 6-phosphate [cytosol]
   Genes: crr and murP and ptsH and ptsI

266. Sulfoacetate transport via ABC system (periplasm) (SULFACabcpp)
   ATP [cytosol] + H2O [cytosol] + Sulfoacetate [periplasm] -> ADP [cytosol] + H+ [cytosol] + Phosphate [cytosol] + Sulfoacetate [cytosol]
   Genes: ssuA and ssuB and ssuC

267. D-tartrate transport via proton symport (3 H) (periplasm) (TARTt2_3pp)
   3 H+ [periplasm] + D-tartrate [periplasm] -> 3 H+ [cytosol] + D-tartrate [cytosol]
   Genes: dcuB

268. Taurine transport via ABC system (periplasm) (TAURabcpp), EC 3.6.3.36
   ATP [cytosol] + H2O [cytosol] + Taurine [periplasm] -> ADP [cytosol] + H+ [cytosol] + Phosphate [cytosol] + Taurine [cytosol]
   Genes: tauA and tauB and tauC

269. Thiol:disulfide reductase (DsbC) (TDSR1)
   Fused thiol:disulfide interchange protein (reduced) [cytosol] + Protein disulfide isomerase II (oxidized) [periplasm] -> Fused thiol:disulfide interchange protein (oxidized) [cytosol] + Protein disulfide isomerase II (reduced) [periplasm]
   Genes: dsbC and dsbD

270. Thiol:disulfide reductase (DsbG) (TDSR2)
   Fused thiol:disulfide interchange protein (reduced) [cytosol] + Periplasmic disulfide isomerase/thiol-disulphide oxidase (oxidized) [periplasm] -> Fused thiol:disulfide interchange protein (oxidized) [cytosol] + Periplasmic disulfide isomerase/thiol-disulphide oxidase (reduced) [periplasm]
   Genes: dsbD and dsbG

271. Thymidine transport in via proton symport (periplasm) (THMDt2pp_copy1)
   H+ [periplasm] + Thymidine [periplasm] -> H+ [cytosol] + Thymidine [cytosol]
   Genes: nupC or nupG

272. Thymidine transport in via proton symport (periplasm) (THMDt2pp_copy2)
   H+ [periplasm] + Thymidine [periplasm] <-> H+ [cytosol] + Thymidine [cytosol]
   Genes: xapB

273. Thiamine transport via ABC system (periplasm) (THMabcpp)
   ATP [cytosol] + H2O [cytosol] + Thiamin [periplasm] -> ADP [cytosol] + H+ [cytosol] + Phosphate [cytosol] + Thiamin [cytosol]
   Genes: thiB and thiP and thiQ

274. Thymine transport out via proton antiport (periplasm) (THYMt3pp)
   Thymine [cytosol] + H+ [periplasm] -> H+ [cytosol] + Thymine [periplasm]

275. Trehalose transport via PEP:Pyr PTS (periplasm) (TREptspp), EC 2.7.1.69
   Phosphoenolpyruvate [cytosol] + Trehalose [periplasm] -> Pyruvate [cytosol] + Alpha,alpha'-Trehalose 6-phosphate [cytosol]
   Genes: crr and ptsH and ptsI and treB

276. L-tryptophan reversible transport via proton symport (periplasm) (TRPt2rpp)
   H+ [periplasm] + L-Tryptophan [periplasm] <-> H+ [cytosol] + L-Tryptophan [cytosol]
   Genes: mtr or tnaB or yddG or aroP

277. L-tyrosine reversible transport via proton symport (periplasm) (TYRt2rpp)
   H+ [periplasm] + L-Tyrosine [periplasm] <-> H+ [cytosol] + L-Tyrosine [cytosol]
   Genes: yddG or tyrP or aroP or pheP

278. Uracil transport in via proton symport (periplasm) (URAt2pp_copy1)
   H+ [periplasm] + Uracil [periplasm] -> H+ [cytosol] + Uracil [cytosol]
   Genes: uraA

279. Uracil transport in via proton symport (periplasm) (URAt2pp_copy2)
   H+ [periplasm] + Uracil [periplasm] <-> H+ [cytosol] + Uracil [cytosol]
   Genes: rutG

280. Urea transport via facilitate diffusion (periplasm) (UREAtpp)
   Urea [periplasm] <-> Urea [cytosol]
   Genes: glpF

281. Uridine transport in via proton symport (periplasm) (URIt2pp_copy1)
   H+ [periplasm] + Uridine [periplasm] -> H+ [cytosol] + Uridine [cytosol]
   Genes: nupC or nupG

282. Uridine transport in via proton symport (periplasm) (URIt2pp_copy2)
   H+ [periplasm] + Uridine [periplasm] <-> H+ [cytosol] + Uridine [cytosol]
   Genes: xapB

283. L-valine transport via ABC system (periplasm) (VALabcpp)
   ATP [cytosol] + H2O [cytosol] + L-Valine [periplasm] -> ADP [cytosol] + H+ [cytosol] + Phosphate [cytosol] + L-Valine [cytosol]
   Genes: livF and livG and livH and livJ and livM

284. L-valine reversible transport via proton symport (periplasm) (VALt2rpp)
   H+ [periplasm] + L-Valine [periplasm] <-> H+ [cytosol] + L-Valine [cytosol]
   Genes: brnQ or (ygaH and ygaZ)

285. Xanthine transport in via proton symport (periplasm) (XANt2pp)
   H+ [periplasm] + Xanthine [periplasm] -> H+ [cytosol] + Xanthine [cytosol]
   Genes: xanP or xanQ

286. Xanthine reversible transport (periplasm) (XANtpp)
   Xanthine [periplasm] <-> Xanthine [cytosol]

287. Xanthosine transport via proton symport (periplasm) (XTSNt2rpp)
   H+ [periplasm] + Xanthosine [periplasm] <-> H+ [cytosol] + Xanthosine [cytosol]
   Genes: xapB

288. L-xylulose transport in via proton symport (periplasm) (XYLUt2pp)
   H+ [periplasm] + L-Xylulose [periplasm] -> H+ [cytosol] + L-Xylulose [cytosol]
   Genes: yiaM and yiaN and yiaO

289. D-xylose transport via ABC system (periplasm) (XYLabcpp)
   ATP [cytosol] + H2O [cytosol] + D-Xylose [periplasm] -> ADP [cytosol] + H+ [cytosol] + Phosphate [cytosol] + D-Xylose [cytosol]
   Genes: xylF and xylG and xylH

290. D-xylose transport in via proton symport (periplasm) (XYLt2pp)
   H+ [periplasm] + D-Xylose [periplasm] -> H+ [cytosol] + D-Xylose [cytosol]
   Genes: xylE

291. L-arabinose transport via ABC system (periplasm) (ARBabcpp), EC 3.6.3.17
   ATP [cytosol] + H2O [cytosol] + L-Arabinose [periplasm] -> ADP [cytosol] + L-Arabinose [cytosol] + H+ [cytosol] + Phosphate [cytosol]
   Genes: araF and araG and araH

292. L-arabinose transport via proton symport (periplasm) (ARBt2rpp)
   L-Arabinose [periplasm] + H+ [periplasm] <-> L-Arabinose [cytosol] + H+ [cytosol]
   Genes: araE

293. L-arabinose transport via proton antiport (periplasm) (ARBt3ipp)
   L-Arabinose [cytosol] + H+ [periplasm] -> H+ [cytosol] + L-Arabinose [periplasm]
   Genes: ydeA

294. Lysine/Cadaverine antiporter (periplasm) (CADVtpp)
   1,5-Diaminopentane [cytosol] + H+ [periplasm] + L-Lysine [periplasm] -> H+ [cytosol] + L-Lysine [cytosol] + 1,5-Diaminopentane [periplasm]
   Genes: cadB

295. L-lysine transport out via proton antiport (cytoplasm to periplasm) (LYSt3pp)
   L-Lysine [cytosol] + H+ [periplasm] -> H+ [cytosol] + L-Lysine [periplasm]
   Genes: argO

296. L-lysine transport via ABC system (periplasm) (LYSabcpp), EC 3.6.3.21
   ATP [cytosol] + H2O [cytosol] + L-Lysine [periplasm] -> ADP [cytosol] + H+ [cytosol] + L-Lysine [cytosol] + Phosphate [cytosol]
   Genes: argT and hisM and hisP and hisQ

297. L-lysine transport in via proton symport (periplasm) (LYSt2pp)
   H+ [periplasm] + L-Lysine [periplasm] -> H+ [cytosol] + L-Lysine [cytosol]
   Genes: lysP

298. Citrate transport out via proton antiport (periplasm) (CITt3pp)
   Citrate [cytosol] + H+ [periplasm] -> H+ [cytosol] + Citrate [periplasm]

299. Citrate transport via succinate antiport (periplasm) (CITt7pp)
   Succinate [cytosol] + Citrate [periplasm] -> Citrate [cytosol] + Succinate [periplasm]
   Genes: citT

300. Succinate transport via proton symport (2 H) (periplasm) (SUCCt2_2pp)
   2 H+ [periplasm] + Succinate [periplasm] -> 2 H+ [cytosol] + Succinate [cytosol]
   Genes: dctA

301. Succinate:aspartate antiporter (periplasm) (SUCASPtpp)
   Succinate [cytosol] + L-Aspartate [periplasm] -> L-Aspartate [cytosol] + Succinate [periplasm]
   Genes: dcuA or dcuB or dcuC Closed in the default model.

302. Succintate transport via proton symport (3 H) (periplasm) (SUCCt2_3pp)
   3 H+ [periplasm] + Succinate [periplasm] -> 3 H+ [cytosol] + Succinate [cytosol]
   Genes: dcuB or dcuA

303. Succinate transport out via proton antiport (periplasm) (SUCCt3pp)
   Succinate [cytosol] + H+ [periplasm] -> H+ [cytosol] + Succinate [periplasm]

304. Tartrate/succinate antiporter (periplasm) (TARTRt7pp)
   Succinate [cytosol] + L-tartrate [periplasm] <-> L-tartrate [cytosol] + Succinate [periplasm]
   Genes: ttdT

305. Succinate:fumarate antiporter (periplasm) (SUCFUMtpp)
   Succinate [cytosol] + Fumarate [periplasm] -> Fumarate [cytosol] + Succinate [periplasm]
   Genes: dcuB or dcuC or dcuA Closed in the default model.

306. Succinate:malate antiporter (periplasm) (SUCMALtpp)
   Succinate [cytosol] + L-Malate [periplasm] -> L-Malate [cytosol] + Succinate [periplasm]
   Genes: dcuA or dcuB or dcuC Closed in the default model.

307. L-malate transport out via proton antiport (periplasm) (MALt3pp)
   L-Malate [cytosol] + H+ [periplasm] -> H+ [cytosol] + L-Malate [periplasm]

308. Malate transport via proton symport (2 H) (periplasm) (MALt2_2pp)
   2 H+ [periplasm] + L-Malate [periplasm] -> 2 H+ [cytosol] + L-Malate [cytosol]
   Genes: dctA

309. Malate transport via proton symport (3 H) (periplasm) (MALt2_3pp)
   3 H+ [periplasm] + L-Malate [periplasm] -> 3 H+ [cytosol] + L-Malate [cytosol]
   Genes: dcuB or dcuA

310. Succinate:D-tartrate antiporter (periplasm) (SUCTARTtpp)
   Succinate [cytosol] + D-tartrate [periplasm] -> D-tartrate [cytosol] + Succinate [periplasm]
   Genes: dcuB Closed in the default model.

311. D-carnitine transport via ABC system (periplasm) (CRNDabcpp)
   ATP [cytosol] + H2O [cytosol] + D-Carnitine [periplasm] -> ADP [cytosol] + D-Carnitine [cytosol] + H+ [cytosol] + Phosphate [cytosol]
   Genes: proV and proW and proX

312. D-carnitine outward transport (H+ antiport) (CRNDt2rpp)
   D-Carnitine [periplasm] + H+ [periplasm] <-> D-Carnitine [cytosol] + H+ [cytosol]
   Genes: proP

313. L-carnitine/D-carnitine antiporter (periplasm) (CRNt8pp)
   D-Carnitine [cytosol] + L-Carnitine [periplasm] -> L-Carnitine [cytosol] + D-Carnitine [periplasm]
   Genes: caiT

314. L-cysteine export via ABC system (cytoplasm to periplasm) (CYSabc2pp), EC 3.6.3.21
   ATP [cytosol] + L-Cysteine [cytosol] + H2O [cytosol] -> ADP [cytosol] + H+ [cytosol] + Phosphate [cytosol] + L-Cysteine [periplasm]
   Genes: cydC and cydD

315. L-cysteine uptake via ABC system (periplasm) (CYSabcpp), EC 3.6.3.21
   ATP [cytosol] + H2O [cytosol] + L-Cysteine [periplasm] -> ADP [cytosol] + L-Cysteine [cytosol] + H+ [cytosol] + Phosphate [cytosol]

316. L-cysteine export via facilitated transport (CYStpp)
   L-Cysteine [cytosol] -> L-Cysteine [periplasm]
   Genes: eamB or eamA

317. Formate transport via proton symport (uptake only, periplasm) (FORt2pp)
   Formate [periplasm] + H+ [periplasm] -> Formate [cytosol] + H+ [cytosol]
   Genes: focA or focB

318. Formate transport via diffusion (cytoplasm to periplasm) (FORtppi)
   Formate [cytosol] -> Formate [periplasm]
   Genes: focA or focB

319. Glutathione export via ABC system (cytoplasm to periplasm) (GTHRDabc2pp)
   ATP [cytosol] + Reduced glutathione [cytosol] + H2O [cytosol] -> ADP [cytosol] + H+ [cytosol] + Phosphate [cytosol] + Reduced glutathione [periplasm]
   Genes: cydC and cydD

320. Reduced glutathione via ABC system (periplasm) (GTHRDabcpp)
   ATP [cytosol] + H2O [cytosol] + Reduced glutathione [periplasm] -> ADP [cytosol] + Reduced glutathione [cytosol] + H+ [cytosol] + Phosphate [cytosol]
   Genes: gsiA and gsiB and gsiC and gsiD

321. Indole transport via proton symport, irreversible (periplasm) (INDOLEt2pp)
   H+ [cytosol] + Indole [cytosol] -> H+ [periplasm] + Indole [periplasm]
   Genes: (acrE and acrF) and tolC

322. Indole transport via proton symport, reversible (periplasm) (INDOLEt2rpp)
   H+ [periplasm] + Indole [periplasm] <-> H+ [cytosol] + Indole [cytosol]
   Genes: mtr

323. Lactose transport via proton aniport (periplasm) (LCTSt3ipp)
   Lactose [cytosol] + H+ [periplasm] -> H+ [cytosol] + Lactose [periplasm]
   Genes: setB or setA or ydeA

324. Lactose transport via proton symport (periplasm) (LCTStpp)
   H+ [periplasm] + Lactose [periplasm] <-> H+ [cytosol] + Lactose [cytosol]
   Genes: lacY

325. Melibiose transport in via symport (periplasm) (MELIBt2pp)
   H+ [periplasm] + Melibiose [periplasm] -> H+ [cytosol] + Melibiose [cytosol]
   Genes: melB

326. Melibiose transport in via antiport (periplasm) (MELIBt3ipp)
   Melibiose [cytosol] + H+ [periplasm] -> H+ [cytosol] + Melibiose [periplasm]
   Genes: ydeA

327. Spermidine transport via ABC system (periplasm) (SPMDabcpp), EC 3.6.3.31
   ATP [cytosol] + H2O [cytosol] + Spermidine [periplasm] -> ADP [cytosol] + H+ [cytosol] + Phosphate [cytosol] + Spermidine [cytosol]
   Genes: (potA and potB and potC and potD) or (ydcS and ydcT and ydcU and ydcV)

328. Spermidine transport out via proton antiport (periplasm) (SPMDt3pp)
   Spermidine [cytosol] + H+ [periplasm] -> H+ [cytosol] + Spermidine [periplasm]
   Genes: mdtI and mdtJ

329. L-threonine transport via ABC system (periplasm) (THRabcpp)
   ATP [cytosol] + H2O [cytosol] + L-Threonine [periplasm] -> ADP [cytosol] + H+ [cytosol] + Phosphate [cytosol] + L-Threonine [cytosol]
   Genes: livF and livG and livH and livJ and livM

330. L-threonine efflux transport via proton antiport (periplasm) (THRt2pp)
   L-Threonine [cytosol] + H+ [periplasm] -> H+ [cytosol] + L-Threonine [periplasm]
   Genes: rhtA or rhtC

331. L-threonine reversible transport via proton symport (periplasm) (THRt2rpp)
   H+ [periplasm] + L-Threonine [periplasm] <-> H+ [cytosol] + L-Threonine [cytosol]
   Genes: tdcC

332. L-threonine  via sodium symport (periplasm) (THRt4pp)
   Sodium [periplasm] + L-Threonine [periplasm] -> Sodium [cytosol] + L-Threonine [cytosol]
   Genes: sstT